A KEGG organism pathway
Organism: Shewanella pealeana (Prokaryotes > Bacteria > other Gammaproteobacteria > Shewanella) (part 1 of 2)
The steps and any description are KEGG's general ones. This genome's genes are matched to them by orthology.

Reaction sequence 1:
1) beta-D-Glucose 6-phosphate <=> D-Glucono-1,5-lactone 6-phosphate. beta-D-Glucose 6-phosphate + NADP+ <=> D-Glucono-1,5-lactone 6-phosphate + NADPH + H+ (R02736, EC 1.1.1.363, 1.1.1.49). Catalysed by glucose-6-phosphate 1-dehydrogenase: Spea_2335. Alternatively: beta-D-Glucose 6-phosphate + NAD+ <=> D-Glucono-1,5-lactone 6-phosphate + NADH + H+ (R10907, EC 1.1.1.363). Catalysed by glucose-6-phosphate 1-dehydrogenase: Spea_2335.
2) D-Glucono-1,5-lactone 6-phosphate <=> 6-Phospho-D-gluconate. D-Glucono-1,5-lactone 6-phosphate + H2O <=> 6-Phospho-D-gluconate (R02035, EC 3.1.1.31). Catalysed by 6-phosphogluconolactonase: Spea_2334.
3) 6-Phospho-D-gluconate <=> D-Ribulose 5-phosphate. 6-Phospho-D-gluconate + NADP+ <=> D-Ribulose 5-phosphate + CO2 + NADPH + H+ (R01528, EC 1.1.1.44). Catalysed by 6-phosphogluconate dehydrogenase: Spea_2794. Alternatively: 6-Phospho-D-gluconate + NAD+ <=> D-Ribulose 5-phosphate + CO2 + NADH + H+ (R10221, EC 1.1.1.343). Catalysed by 6-phosphogluconate dehydrogenase: Spea_2794.
4) D-Ribulose 5-phosphate <=> D-Xylulose 5-phosphate (R01529, EC 5.1.3.1). Catalysed by ribulose-phosphate 3-epimerase: Spea_0244.
5) From the product of step 3: D-Ribulose 5-phosphate <=> D-Ribose 5-phosphate. D-Ribose 5-phosphate <=> D-Ribulose 5-phosphate (R01056, EC 5.3.1.6). Catalysed by ribose 5-phosphate isomerase A: Spea_0816.
6) D-Ribose 5-phosphate + D-Xylulose 5-phosphate <=> Sedoheptulose 7-phosphate + D-Glyceraldehyde 3-phosphate. Sedoheptulose 7-phosphate + D-Glyceraldehyde 3-phosphate <=> D-Ribose 5-phosphate + D-Xylulose 5-phosphate (R01641, EC 2.2.1.1). Catalysed by transketolase: Spea_0788.
7) Sedoheptulose 7-phosphate + D-Glyceraldehyde 3-phosphate <=> D-Erythrose 4-phosphate + D-Fructose 6-phosphate (R08575, EC 2.2.1.2). Catalysed by transaldolase: Spea_1074.
8) D-Erythrose 4-phosphate + D-Xylulose 5-phosphate <=> D-Fructose 6-phosphate + D-Glyceraldehyde 3-phosphate. D-Fructose 6-phosphate + D-Glyceraldehyde 3-phosphate <=> D-Erythrose 4-phosphate + D-Xylulose 5-phosphate (R01067, EC 2.2.1.1). Catalysed by transketolase: Spea_0788.
9) D-Fructose 6-phosphate <=> alpha-D-Glucose 6-phosphate. alpha-D-Glucose 6-phosphate <=> D-Fructose 6-phosphate (R13199, EC 5.3.1.9). Catalysed by glucose-6-phosphate isomerase: Spea_1073.
10) alpha-D-Glucose 6-phosphate <=> beta-D-Glucose 6-phosphate (R02739, EC 5.1.3.15, 5.3.1.9). Catalysed by glucose-6-phosphate 1-epimerase: Spea_1851; glucose-6-phosphate isomerase: Spea_1073.

Reaction sequence 2:
1) Oxaloacetate + Propanoyl-CoA <=> 2-Methylcitrate. 2-Methylcitrate + CoA <=> Propanoyl-CoA + Oxaloacetate + H2O (R00931, EC 2.3.3.5). Catalysed by 2-methylcitrate synthase: Spea_2321.
2) 2-Methylcitrate <=> 2-Methyl-trans-aconitate. 2-Methylcitrate <=> 2-Methyl-trans-aconitate + H2O (R11263, EC 4.2.1.117). Catalysed by 2-methylcitrate dehydratase (2-methyl-trans-aconitate forming): Spea_2320.
3) 2-Methyl-trans-aconitate <=> (Z)-But-2-ene-1,2,3-tricarboxylate (R11264, EC 5.3.3.-). Catalysed by 2-methylaconitate isomerase: Spea_2319.
4) (Z)-But-2-ene-1,2,3-tricarboxylate <=> (2S,3R)-3-Hydroxybutane-1,2,3-tricarboxylate. (2S,3R)-3-Hydroxybutane-1,2,3-tricarboxylate <=> (Z)-But-2-ene-1,2,3-tricarboxylate + H2O (R04425, EC 4.2.1.99). Catalysed by aconitate hydratase 2 / 2-methylisocitrate dehydratase: Spea_0425.
5) (2S,3R)-3-Hydroxybutane-1,2,3-tricarboxylate <=> Succinate. (2S,3R)-3-Hydroxybutane-1,2,3-tricarboxylate <=> Pyruvate + Succinate (R00409, EC 4.1.3.30). Catalysed by isocitrate/methylisocitrate lyase: Spea_2041; methylisocitrate lyase: Spea_2322.
6) Succinate <=> Fumarate. Quinone + Succinate <=> Hydroquinone + Fumarate (R02164, EC 1.3.5.1). Catalysed by succinate dehydrogenase flavoprotein subunit: Spea_0394; succinate dehydrogenase flavoprotein subunit: Spea_1786; succinate dehydrogenase iron-sulfur subunit: Spea_1787; succinate dehydrogenase cytochrome b subunit: Spea_1784; succinate dehydrogenase membrane anchor subunit: Spea_1785; succinate dehydrogenase iron-sulfur subunit: Spea_0395; succinate dehydrogenase subunit C: Spea_0392, Spea_0393.
7) Fumarate <=> (S)-Malate. (S)-Malate <=> Fumarate + H2O (R01082, EC 4.2.1.2). Catalysed by fumarate hydratase, class I: Spea_2038.
8) (S)-Malate <=> Oxaloacetate. (S)-Malate + NAD+ <=> Oxaloacetate + NADH + H+ (R00342, EC 1.1.1.37). Catalysed by malate dehydrogenase: Spea_0850.

Reaction sequence 3:
1) beta-D-Glucose 6-phosphate <=> D-Glucono-1,5-lactone 6-phosphate. Reaction R02736 (Spea_2335), as in step 1 of reaction sequence 1.
2) D-Glucono-1,5-lactone 6-phosphate <=> 6-Phospho-D-gluconate. Reaction R02035 (Spea_2334), as in step 2 of reaction sequence 1.
3) 6-Phospho-D-gluconate <=> 2-Dehydro-3-deoxy-6-phospho-D-gluconate. 6-Phospho-D-gluconate <=> 2-Dehydro-3-deoxy-6-phospho-D-gluconate + H2O (R02036, EC 4.2.1.12). Catalysed by phosphogluconate dehydratase: Spea_2333.
4) 2-Dehydro-3-deoxy-6-phospho-D-gluconate <=> D-Glyceraldehyde 3-phosphate + Pyruvate (R05605, EC 4.1.2.14). Catalysed by 2-dehydro-3-deoxyphosphogluconate aldolase / (4S)-4-hydroxy-2-oxoglutarate aldolase: Spea_2332.

Reaction sequence 4:
1) Sulfate <=> Adenylyl sulfate. ATP + Sulfate <=> Diphosphate + Adenylyl sulfate (R00529, EC 2.7.7.4). Catalysed by sulfate adenylyltransferase subunit 1: Spea_0664; sulfate adenylyltransferase subunit 2: Spea_0663.
2) Adenylyl sulfate <=> 3'-Phosphoadenylyl sulfate. ATP + Adenylyl sulfate <=> ADP + 3'-Phosphoadenylyl sulfate (R00509, EC 2.7.1.25). Catalysed by adenylylsulfate kinase: Spea_0666.
3) 3'-Phosphoadenylyl sulfate <=> Sulfite. Thioredoxin + 3'-Phosphoadenylyl sulfate <=> Thioredoxin disulfide + Sulfite + Adenosine 3',5'-bisphosphate (R02021, EC 1.8.4.8). Catalysed by phosphoadenosine phosphosulfate reductase: Spea_0655.
4) Sulfite <=> Hydrogen sulfide. Hydrogen sulfide + 3 NADP+ + 3 H2O <=> Sulfite + 3 NADPH + 3 H+ (R00858, EC 1.8.1.2). Catalysed by sulfite reductase (NADPH) flavoprotein alpha-component: Spea_0653; sulfite reductase (NADPH) hemoprotein beta-component: Spea_0654.

Reaction sequence 5:
1) Nitrate => Nitrite. Nitrite + Acceptor + H2O <=> Nitrate + Reduced acceptor (R00798, EC 1.7.99.-). Catalysed by assimilatory nitrate reductase catalytic subunit: Spea_1807; nitrate reductase (cytochrome): Spea_0623, Spea_2427; nitrate reductase (cytochrome), electron transfer subunit: Spea_0620, Spea_2426. Alternatively: 2 Ferrocytochrome + Nitrate <=> 2 Ferricytochrome + Nitrite + H2O (R03071, EC 1.9.6.1). Catalysed by nitrate reductase (cytochrome): Spea_0623, Spea_2427.
2) Nitrite <=> Ammonia. Ammonia + 3 NAD+ + 2 H2O <=> Nitrite + 3 NADH + 3 H+ (R00787, EC 1.7.1.15). Catalysed by nitrite reductase (NADH) large subunit: Spea_1811; nitrite reductase (NADH) small subunit: Spea_1812. Alternatively: Ammonia + 2 H2O + 6 Ferricytochrome c <=> Nitrite + 6 Ferrocytochrome c + 6 H+ (R05712, EC 1.7.2.2). Catalysed by nitrite reductase (cytochrome c-552): Nitrite reductase (cytochrome (Spea_0831), Nitrite reductase (cytochrome (Spea_1228), Nitrite reductase (cytochrome (Spea_2812).

Reaction sequence 6:
1) Acetyl-CoA <=> Acetyl phosphate. Acetyl-CoA + Orthophosphate <=> CoA + Acetyl phosphate (R00230, EC 2.3.1.8). Catalysed by phosphate acetyltransferase: Spea_1668.
2) Acetyl phosphate <=> Acetate. ATP + Acetate <=> ADP + Acetyl phosphate (R00315, EC 2.7.2.1). Catalysed by acetate kinase: Spea_1669.

Reaction sequence 7 (genes listed for only part of it):
1) CO2 + D-Ribulose 1,5-bisphosphate <=> 3-Phospho-D-glycerate. Reaction R00024. No gene is listed for this step.
2) 3-Phospho-D-glycerate <=> 3-Phospho-D-glyceroyl phosphate. ATP + 3-Phospho-D-glycerate <=> ADP + 3-Phospho-D-glyceroyl phosphate (R01512, EC 2.7.2.3). Catalysed by phosphoglycerate kinase: Spea_0790.
3) 3-Phospho-D-glyceroyl phosphate <=> D-Glyceraldehyde 3-phosphate. D-Glyceraldehyde 3-phosphate + Orthophosphate + NAD+ <=> 3-Phospho-D-glyceroyl phosphate + NADH + H+ (R01061, EC 1.2.1.12). Catalysed by glyceraldehyde 3-phosphate dehydrogenase (phosphorylating): Spea_2104, Spea_2106.
4) D-Glyceraldehyde 3-phosphate <=> Glycerone phosphate (R01015, EC 5.3.1.1). Catalysed by triosephosphate isomerase (TIM): Spea_3064.
5) D-Glyceraldehyde 3-phosphate + Glycerone phosphate <=> D-Fructose 1,6-bisphosphate. D-Fructose 1,6-bisphosphate <=> Glycerone phosphate + D-Glyceraldehyde 3-phosphate (R01068, EC 4.1.2.13). Catalysed by fructose-bisphosphate aldolase, class II: Spea_0791.
6) D-Fructose 1,6-bisphosphate <=> D-Fructose 6-phosphate. D-Fructose 1,6-bisphosphate + H2O <=> D-Fructose 6-phosphate + Orthophosphate (R00762, EC 3.1.3.11). Catalysed by fructose-1,6-bisphosphatase I: Spea_0731.
7) D-Fructose 6-phosphate + D-Glyceraldehyde 3-phosphate <=> D-Erythrose 4-phosphate + D-Xylulose 5-phosphate. Reaction R01067 (Spea_0788), as in step 8 of reaction sequence 1.
8) D-Erythrose 4-phosphate + Glycerone phosphate <=> Sedoheptulose 1,7-bisphosphate. Sedoheptulose 1,7-bisphosphate <=> Glycerone phosphate + D-Erythrose 4-phosphate (R01829, EC 4.1.2.13). Catalysed by fructose-bisphosphate aldolase, class II: Spea_0791.
9) From the product of step 7: D-Erythrose 4-phosphate + D-Fructose 6-phosphate <=> Sedoheptulose 7-phosphate + D-Glyceraldehyde 3-phosphate. Reaction R08575 (Spea_1074), as in step 7 of reaction sequence 1.
10) From the product of step 8: Sedoheptulose 1,7-bisphosphate <=> Sedoheptulose 7-phosphate. Reaction R01845. No gene is listed for this step.
11) Sedoheptulose 7-phosphate + D-Glyceraldehyde 3-phosphate <=> D-Ribose 5-phosphate + D-Xylulose 5-phosphate. Reaction R01641 (Spea_0788), as in step 6 of reaction sequence 1.
12) D-Ribose 5-phosphate <=> D-Ribulose 5-phosphate. Reaction R01056 (Spea_0816), as in step 5 of reaction sequence 1.
13) From the product of step 11: D-Xylulose 5-phosphate <=> D-Ribulose 5-phosphate. Reaction R01529 (Spea_0244), as in step 4 of reaction sequence 1.
14) D-Ribulose 5-phosphate <=> D-Ribulose 1,5-bisphosphate. ATP + D-Ribulose 5-phosphate <=> ADP + D-Ribulose 1,5-bisphosphate (R01523, EC 2.7.1.19). Catalysed by phosphoribulokinase: Spea_3507.

Reaction sequence 8 (genes listed for only part of it):
1) Acetyl-CoA <=> Pyruvate. Reaction R01196 or R10866. No gene is listed for this step.
2) Pyruvate <=> Phosphoenolpyruvate. ATP + Pyruvate + H2O <=> AMP + Phosphoenolpyruvate + Orthophosphate (R00199, EC 2.7.9.2). Catalysed by pyruvate, water dikinase: Spea_2549.
3) Phosphoenolpyruvate <=> Oxaloacetate. Orthophosphate + Oxaloacetate <=> H2O + Phosphoenolpyruvate + CO2 (R00345, EC 4.1.1.31). Catalysed by phosphoenolpyruvate carboxylase: Spea_0225.
4) Oxaloacetate <=> (S)-Malate. Reaction R00342 (Spea_0850), as in step 8 of reaction sequence 2.
5) (S)-Malate <=> Fumarate. Reaction R01082 (Spea_2038), as in step 7 of reaction sequence 2.
6) Fumarate <=> Succinate. Reaction R02164 (Spea_0394, Spea_1786, Spea_1787, Spea_1784, Spea_1785, Spea_0395, Spea_0392, Spea_0393), as in step 6 of reaction sequence 2.
7) Succinate <=> Succinyl-CoA. ATP + Succinate + CoA <=> ADP + Orthophosphate + Succinyl-CoA (R00405, EC 6.2.1.5). Catalysed by succinyl-CoA synthetase alpha subunit: Spea_1791; succinyl-CoA synthetase beta subunit: Spea_1790.
8) Succinyl-CoA <=> 2-Oxoglutarate. Reaction R01197. No gene is listed for this step.
9) 2-Oxoglutarate <=> Isocitrate. Isocitrate + NADP+ <=> 2-Oxoglutarate + CO2 + NADPH + H+ (R00267, EC 1.1.1.42). Catalysed by isocitrate dehydrogenase: Spea_2535.
10) Isocitrate <=> cis-Aconitate. Isocitrate <=> cis-Aconitate + H2O (R01900, EC 4.2.1.3). Catalysed by aconitate hydratase 2 / 2-methylisocitrate dehydratase: Spea_0425.
11) cis-Aconitate <=> Citrate. Citrate <=> cis-Aconitate + H2O (R01325, EC 4.2.1.3). Catalysed by aconitate hydratase 2 / 2-methylisocitrate dehydratase: Spea_0425.
12) Citrate <=> (3S)-Citryl-CoA. Reaction R01322. No gene is listed for this step.
13) (3S)-Citryl-CoA <=> Oxaloacetate + Acetyl-CoA. Reaction R00354. No gene is listed for this step.

Reaction sequence 9 (genes listed for only part of it):
1) Glycine <=> L-Serine. 5,10-Methylenetetrahydrofolate + Glycine + H2O <=> Tetrahydrofolate + L-Serine (R00945, EC 2.1.2.1). Catalysed by glycine hydroxymethyltransferase: Spea_1160.
2) L-Serine <=> Hydroxypyruvate. L-Serine + Glyoxylate <=> Hydroxypyruvate + Glycine (R00588, EC 2.6.1.45). Catalysed by alanine-glyoxylate transaminase / serine-glyoxylate transaminase / serine-pyruvate transaminase: Spea_0350.
3) Hydroxypyruvate <=> D-Glycerate. D-Glycerate + NAD+ <=> Hydroxypyruvate + NADH + H+ (R01388, EC 1.1.1.29). Catalysed by glycerate dehydrogenase: Spea_0870.
4) D-Glycerate <=> 2-Phospho-D-glycerate. D-Glycerate + ATP <=> 2-Phospho-D-glycerate + ADP (R08572, EC 2.7.1.165). Catalysed by glycerate 2-kinase: Spea_2714.
5) 2-Phospho-D-glycerate <=> Phosphoenolpyruvate. 2-Phospho-D-glycerate <=> Phosphoenolpyruvate + H2O (R00658, EC 4.2.1.11). Catalysed by enolase 1/2/3: Spea_1185.
6) Phosphoenolpyruvate <=> Oxaloacetate. Reaction R00345 (Spea_0225), as in step 3 of reaction sequence 8.
7) Oxaloacetate <=> (S)-Malate. Reaction R00342 (Spea_0850), as in step 8 of reaction sequence 2.
8) (S)-Malate <=> L-Malyl-CoA. Reaction R01256. No gene is listed for this step.
9) L-Malyl-CoA <=> Glyoxylate. Reaction R00473. No gene is listed for this step.
10) Glyoxylate <=> Glycine. Reaction R00588 (Spea_0350), as in step 2 of reaction sequence 9.

Further reactions:
  Acetyl-CoA <=> Malonyl-CoA. ATP + Acetyl-CoA + HCO3- <=> ADP + Orthophosphate + Malonyl-CoA (R00742, EC 6.4.1.2). Catalysed by acetyl-CoA carboxylase biotin carboxyl carrier protein: Spea_0533.
  3-Hydroxypropionyl-CoA <=> Propenoyl-CoA. 3-Hydroxypropionyl-CoA <=> Propenoyl-CoA + H2O (R03045, EC 4.2.1.17). Catalysed by enoyl-CoA hydratase: Spea_2136; 3-hydroxyacyl-CoA dehydrogenase / enoyl-CoA hydratase / 3-hydroxybutyryl-CoA epimerase: Spea_2598; 3-hydroxyacyl-CoA dehydrogenase / enoyl-CoA hydratase / 3-hydroxybutyryl-CoA epimerase / enoyl-CoA isomerase: Spea_0018.
  Propenoyl-CoA <=> Propanoyl-CoA. Propanoyl-CoA + NADP+ <=> Propenoyl-CoA + NADPH + H+ (R00919, EC 1.3.1.-). Catalysed by acrylyl-CoA reductase (NADPH): Spea_3941.
  Crotonoyl-CoA <=> (S)-3-Hydroxybutanoyl-CoA. (S)-3-Hydroxybutanoyl-CoA <=> Crotonoyl-CoA + H2O (R03026, EC 4.2.1.17). Catalysed by enoyl-CoA hydratase: Spea_2136; 3-hydroxyacyl-CoA dehydrogenase / enoyl-CoA hydratase / 3-hydroxybutyryl-CoA epimerase: Spea_2598; 3-hydroxyacyl-CoA dehydrogenase / enoyl-CoA hydratase / 3-hydroxybutyryl-CoA epimerase / enoyl-CoA isomerase: Spea_0018.
  (S)-3-Hydroxybutanoyl-CoA <=> Acetoacetyl-CoA. (S)-3-Hydroxybutanoyl-CoA + NAD+ <=> Acetoacetyl-CoA + NADH + H+ (R01975, EC 1.1.1.35). Catalysed by 3-hydroxyacyl-CoA dehydrogenase / enoyl-CoA hydratase / 3-hydroxybutyryl-CoA epimerase: Spea_2598; 3-hydroxyacyl-CoA dehydrogenase / enoyl-CoA hydratase / 3-hydroxybutyryl-CoA epimerase / enoyl-CoA isomerase: Spea_0018.
  Acetoacetyl-CoA <=> Acetyl-CoA. 2 Acetyl-CoA <=> CoA + Acetoacetyl-CoA (R00238, EC 2.3.1.16, 2.3.1.9). Catalysed by acetyl-CoA C-acetyltransferase: Spea_2151, Spea_2161, Spea_2170, Spea_2783; acetyl-CoA acyltransferase: Spea_0017, Spea_2599.
  2-Hydroxy-2,4-pentadienoate <=> 4-Hydroxy-2-oxopentanoate. 2-Hydroxy-2,4-pentadienoate + H2O <=> 4-Hydroxy-2-oxopentanoate (R02601, EC 4.2.1.80). Catalysed by 2-oxopent-4-enoate/cis-2-oxohex-4-enoate hydratase: Spea_2118.
  4-Hydroxy-2-oxopentanoate <=> Pyruvate + Acetaldehyde. Acetaldehyde + Pyruvate <=> 4-Hydroxy-2-oxopentanoate (R00750, EC 4.1.3.39). Catalysed by 4-hydroxy-2-oxovalerate/4-hydroxy-2-oxohexanoate aldolase: Spea_2116.
  Acetaldehyde <=> Acetyl-CoA. Acetaldehyde + CoA + NAD+ <=> Acetyl-CoA + NADH + H+ (R00228, EC 1.2.1.10). Catalysed by acetaldehyde dehydrogenase / alcohol dehydrogenase: Spea_2044; acetaldehyde/propanal dehydrogenase: Spea_2117.
  2-Hydroxy-cis-hex-2,4-dienoate <=> 4-Hydroxy-2-oxohexanoic acid. 2-Hydroxy-cis-hex-2,4-dienoate + H2O <=> 4-Hydroxy-2-oxohexanoic acid (R05864, EC 4.2.1.132). Catalysed by 2-oxopent-4-enoate/cis-2-oxohex-4-enoate hydratase: Spea_2118.
  4-Hydroxy-2-oxohexanoic acid <=> Pyruvate + Propanal. Propanal + Pyruvate <=> 4-Hydroxy-2-oxohexanoic acid (R05298, EC 4.1.3.43). Catalysed by 4-hydroxy-2-oxovalerate/4-hydroxy-2-oxohexanoate aldolase: Spea_2116.
  Propanal <=> Propanoyl-CoA. Propanal + NAD+ + CoA <=> Propanoyl-CoA + NADH + H+ (R09097, EC 1.2.1.87). Catalysed by acetaldehyde/propanal dehydrogenase: Spea_2117.
  Oxaloacetate + Acetyl-CoA <=> Citrate. Citrate + CoA <=> Acetyl-CoA + H2O + Oxaloacetate (R00351, EC 2.3.3.1, 2.3.3.5). Catalysed by citrate synthase: Spea_1783; 2-methylcitrate synthase: Spea_2321.
  Isocitrate <=> Oxalosuccinate. Isocitrate + NADP+ <=> Oxalosuccinate + NADPH + H+ (R01899, EC 1.1.1.42). Catalysed by isocitrate dehydrogenase: Spea_2535.
  Oxalosuccinate <=> 2-Oxoglutarate. Oxalosuccinate <=> 2-Oxoglutarate + CO2 (R00268, EC 1.1.1.42). Catalysed by isocitrate dehydrogenase: Spea_2535.
  2-Oxoglutarate <=> L-Glutamate. L-Glutamate + NADP+ + H2O <=> 2-Oxoglutarate + Ammonia + NADPH + H+ (R00248, EC 1.4.1.13, 1.4.1.4). Catalysed by glutamate dehydrogenase (NADP+): Spea_0527; glutamate synthase (NADPH) large chain: Spea_1013; glutamate synthase (NADPH) small chain: Spea_1012.
  5-Aminopentanoate <=> 5-Oxopentanoate. 5-Aminopentanoate + 2-Oxoglutarate <=> 5-Oxopentanoate + L-Glutamate (R02274, EC 2.6.1.48). Catalysed by 4-aminobutyrate aminotransferase / (S)-3-amino-2-methylpropionate transaminase / 5-aminovalerate transaminase: Spea_0952.
  5-Oxopentanoate <=> Glutarate. 5-Oxopentanoate + NAD+ + H2O <=> Glutarate + NADH + H+ (R02401, EC 1.2.1.20). Catalysed by succinate-semialdehyde dehydrogenase / glutarate-semialdehyde dehydrogenase: Spea_0951.
  L-Lysine <=> D-Lysine (R00460, EC 5.1.1.10). Catalysed by amino-acid racemase: Spea_0941.
  2-(1,2-Epoxy-1,2-dihydrophenyl)acetyl-CoA <=> 2-Oxepin-2(3H)-ylideneacetyl-CoA (R09837, EC 5.3.3.18). Catalysed by 2-(1,2-epoxy-1,2-dihydrophenyl)acetyl-CoA isomerase: Spea_2171.
  3-Oxo-5,6-dehydrosuberyl-CoA <=> 5-Carboxy-2-pentenoyl-CoA. 3-Oxo-5,6-dehydrosuberyl-CoA + CoA <=> 5-Carboxy-2-pentenoyl-CoA + Acetyl-CoA (R09839, EC 2.3.1.223). Catalysed by 2-(1,2-epoxy-1,2-dihydrophenyl)acetyl-CoA isomerase: Spea_2171.
  5-Carboxy-2-pentenoyl-CoA <=> (3S)-3-Hydroxyadipyl-CoA. 5-Carboxy-2-pentenoyl-CoA + H2O <=> (3S)-3-Hydroxyadipyl-CoA (R06942, EC 4.2.1.17). Catalysed by enoyl-CoA hydratase: Spea_2136; 3-hydroxyacyl-CoA dehydrogenase / enoyl-CoA hydratase / 3-hydroxybutyryl-CoA epimerase: Spea_2598; 3-hydroxyacyl-CoA dehydrogenase / enoyl-CoA hydratase / 3-hydroxybutyryl-CoA epimerase / enoyl-CoA isomerase: Spea_0018.
  (3S)-3-Hydroxyadipyl-CoA <=> 3-Oxoadipyl-CoA. (3S)-3-Hydroxyadipyl-CoA + NAD+ <=> 3-Oxoadipyl-CoA + NADH + H+ (R06941, EC 1.1.1.35). Catalysed by 3-hydroxyacyl-CoA dehydrogenase / enoyl-CoA hydratase / 3-hydroxybutyryl-CoA epimerase: Spea_2598; 3-hydroxyacyl-CoA dehydrogenase / enoyl-CoA hydratase / 3-hydroxybutyryl-CoA epimerase / enoyl-CoA isomerase: Spea_0018.
  3-Oxoadipyl-CoA <=> Succinyl-CoA. Succinyl-CoA + Acetyl-CoA <=> CoA + 3-Oxoadipyl-CoA (R00829, EC 2.3.1.16). Catalysed by acetyl-CoA acyltransferase: Spea_0017, Spea_2599.
  Acetate <=> Acetyl-CoA. ATP + Acetate + CoA <=> AMP + Diphosphate + Acetyl-CoA (R00235, EC 6.2.1.1). Catalysed by acetyl-CoA synthetase: Spea_2558.
  Formate + Tetrahydrofolate <=> 10-Formyltetrahydrofolate. Tetrahydrofolate + Formate + ATP <=> ADP + Orthophosphate + 10-Formyltetrahydrofolate (R00943, EC 6.3.4.3). Catalysed by formate--tetrahydrofolate ligase: Spea_3720.
  10-Formyltetrahydrofolate <=> 5,10-Methenyltetrahydrofolate. 5,10-Methenyltetrahydrofolate + H2O <=> 10-Formyltetrahydrofolate + H+ (R01655, EC 3.5.4.9). Catalysed by methylenetetrahydrofolate dehydrogenase (NADP+) / methenyltetrahydrofolate cyclohydrolase: Spea_2683.
  5,10-Methenyltetrahydrofolate <=> 5,10-Methylenetetrahydrofolate. 5,10-Methylenetetrahydrofolate + NADP+ <=> 5,10-Methenyltetrahydrofolate + NADPH (R01220, EC 1.5.1.5). Catalysed by methylenetetrahydrofolate dehydrogenase (NADP+) / methenyltetrahydrofolate cyclohydrolase: Spea_2683.
  5,10-Methylenetetrahydrofolate <=> 5-Methyltetrahydrofolate. 5-Methyltetrahydrofolate + NAD+ <=> 5,10-Methylenetetrahydrofolate + NADH + H+ (R07168, EC 1.5.1.54). Catalysed by methylenetetrahydrofolate reductase (NADH): Spea_0562.
  Maleic acid <=> Fumarate (R01087, EC 5.2.1.1). Catalysed by maleate isomerase: Spea_4076.
  (2R)-3-Sulfolactate <=> 3-Sulfopyruvate. (2R)-3-Sulfolactate + NAD+ <=> 3-Sulfopyruvate + NADH + H+ (R07136, EC 1.1.1.37). Catalysed by malate dehydrogenase: Spea_0850.
  D-Glyceraldehyde <=> D-Glycerate. D-Glyceraldehyde + H2O + Oxidized ferredoxin <=> D-Glycerate + H+ + Reduced ferredoxin (R08571, EC 1.2.7.5). Catalysed by aldehyde:ferredoxin oxidoreductase: Spea_0261.
  L-Aspartate <=> 4-Phospho-L-aspartate. ATP + L-Aspartate <=> ADP + 4-Phospho-L-aspartate (R00480, EC 2.7.2.4). Catalysed by aspartate kinase: Spea_0735; bifunctional aspartokinase / homoserine dehydrogenase 1: Spea_1066; bifunctional aspartokinase / homoserine dehydrogenase 2: Spea_0561.
  4-Phospho-L-aspartate <=> L-Aspartate 4-semialdehyde. L-Aspartate 4-semialdehyde + Orthophosphate + NADP+ <=> 4-Phospho-L-aspartate + NADPH + H+ (R02291, EC 1.2.1.11). Catalysed by aspartate-semialdehyde dehydrogenase: Spea_1613.
  5-Carboxymethyl-2-hydroxymuconate <=> 5-Carboxy-2-oxohept-3-enedioate (R04379, EC 5.3.3.10). Catalysed by 5-carboxymethyl-2-hydroxymuconate isomerase: Spea_1603.
  D-Altronate <=> 2-Dehydro-3-deoxy-D-gluconate. D-Altronate <=> 2-Dehydro-3-deoxy-D-gluconate + H2O (R01540, EC 4.2.1.7). Catalysed by altronate dehydratase small subunit: Spea_3856; altronate dehydratase large subunit: Spea_3855.
  S,S-Dimethyl-beta-propiothetin <=> Dimethyl sulfide + Acrylic acid (R02574, EC 4.4.1.3). Catalysed by dimethylpropiothetin dethiomethylase: Spea_3937.
  3-Oxopropanoate <=> Acetyl-CoA. 3-Oxopropanoate + CoA + NAD+ <=> Acetyl-CoA + CO2 + NADH + H+ (R00705, EC 1.2.1.18, 1.2.1.27). Catalysed by malonate-semialdehyde dehydrogenase (acetylating) / methylmalonate-semialdehyde dehydrogenase: Spea_0935, Spea_2782.
  3-Oxopropanoate <=> Acetyl-CoA. 3-Oxopropanoate + CoA + NADP+ <=> Acetyl-CoA + CO2 + NADPH + H+ (R00706, EC 1.2.1.18). Catalysed by malonate-semialdehyde dehydrogenase (acetylating) / methylmalonate-semialdehyde dehydrogenase: Spea_0935, Spea_2782.
  Oxaloacetate <=> Phosphoenolpyruvate. ATP + Oxaloacetate <=> ADP + Phosphoenolpyruvate + CO2 (R00341, EC 4.1.1.49). Catalysed by phosphoenolpyruvate carboxykinase (ATP): Spea_0140.
  (S)-Malate <=> Pyruvate + CO2. (S)-Malate + NADP+ <=> Pyruvate + CO2 + NADPH + H+ (R00216, EC 1.1.1.40). Catalysed by malate dehydrogenase (oxaloacetate-decarboxylating)(NADP+): Spea_3774.
  3-(Methylthio)propanoyl-CoA <=> 3-(Methylthio)acryloyl-CoA. 3-(Methylthio)propanoyl-CoA + Acceptor <=> 3-(Methylthio)acryloyl-CoA + Reduced acceptor (R11130, EC 1.3.99.41). Catalysed by 3-(methylsulfanyl)propanoyl-CoA dehydrogenase: Spea_1852, Spea_2081.
  Acetaldehyde <=> Acetate. Acetaldehyde + NADP+ + H2O <=> Acetate + NADPH + H+ (R00711, EC 1.2.1.-). Catalysed by aldehyde dehydrogenase: Spea_3942.
  Glycolate <=> Glyoxylate. Glycolate + NAD+ <=> Glyoxylate + NADH + H+ (R00717, EC 1.1.1.29). Catalysed by glycerate dehydrogenase: Spea_0870.
  Succinate <=> Fumarate. Succinate + 2 Ferricytochrome c <=> Fumarate + 2 Ferrocytochrome c (R13137, EC 1.3.2.4). Catalysed by fumarate reductase (cytochrome): Spea_0722.
  Fumarate + Acetoacetate <=> 4-Fumarylacetoacetate. Acetoacetate + Fumarate <=> 4-Fumarylacetoacetate + H2O (R01364, EC 3.7.1.2). Catalysed by fumarylacetoacetate (FAA) hydrolase: Spea_1451.
  (S)-Malate <=> Glyoxylate. (S)-Malate + CoA <=> Acetyl-CoA + H2O + Glyoxylate (R00472, EC 2.3.3.9). Catalysed by malate synthase: Spea_1290, Spea_2043.
  Pyruvate <=> Phosphoenolpyruvate. ATP + Pyruvate <=> ADP + Phosphoenolpyruvate (R00200, EC 2.7.1.40). Catalysed by pyruvate kinase: Spea_2337.
  Pyruvate <=> Acetyl-CoA. Pyruvate + CoA + NAD+ <=> Acetyl-CoA + CO2 + NADH + H+ (R00209, EC 1.2.1.104). Catalysed by pyruvate dehydrogenase E1 component: Spea_0419; dihydrolipoyl dehydrogenase: Spea_0421; pyruvate dehydrogenase E2 component (dihydrolipoyllysine-residue acetyltransferase): Spea_0420.
  Pyruvate <=> Acetyl-CoA. Acetyl-CoA + Formate <=> CoA + Pyruvate (R00212, EC 2.3.1.54). Catalysed by formate C-acetyltransferase: Spea_1672.
  Succinate semialdehyde <=> Succinate. Succinate semialdehyde + NAD+ + H2O <=> Succinate + NADH + H+ (R00713, EC 1.2.1.16). Catalysed by succinate-semialdehyde dehydrogenase / glutarate-semialdehyde dehydrogenase: Spea_0951.
  Succinate semialdehyde <=> Succinate. Succinate semialdehyde + NADP+ + H2O <=> Succinate + NADPH + H+ (R00714, EC 1.2.1.16, 1.2.1.79). Catalysed by succinate-semialdehyde dehydrogenase / glutarate-semialdehyde dehydrogenase: Spea_0951.
  L-Glutamate <=> L-Glutamine. 2 L-Glutamate + NADP+ <=> L-Glutamine + 2-Oxoglutarate + NADPH + H+ (R00114, EC 1.4.1.13). Catalysed by glutamate synthase (NADPH) large chain: Spea_1013; glutamate synthase (NADPH) small chain: Spea_1012.
  L-Glutamate <=> 2-Oxoglutarate. L-Glutamate + NAD+ + H2O <=> 2-Oxoglutarate + Ammonia + NADH + H+ (R00243, EC 1.4.1.2). Catalysed by glutamate dehydrogenase: Spea_1942.
  2-Oxoglutarate <=> Succinyl-CoA. 2-Oxoglutarate + CoA + NAD+ <=> Succinyl-CoA + CO2 + NADH + H+ (R08549, EC 1.2.1.105). Catalysed by 2-oxoglutarate dehydrogenase E1 component: Spea_1788; dihydrolipoyl dehydrogenase: Spea_0421; 2-oxoglutarate dehydrogenase E2 component (dihydrolipoamide succinyltransferase): Spea_1789.
  L-Glutamate <=> 4-Aminobutanoate. L-Glutamate <=> 4-Aminobutanoate + CO2 (R00261, EC 4.1.1.15). Catalysed by glutamate decarboxylase: Spea_2953.
  4-Aminobutanoate <=> Succinate semialdehyde. 4-Aminobutanoate + 2-Oxoglutarate <=> Succinate semialdehyde + L-Glutamate (R01648, EC 2.6.1.19). Catalysed by 4-aminobutyrate aminotransferase / (S)-3-amino-2-methylpropionate transaminase / 5-aminovalerate transaminase: Spea_0952.
  L-Glutamate <=> L-Glutamyl-tRNA(Glu). tRNA(Glu) + L-Glutamate + ATP <=> L-Glutamyl-tRNA(Glu) + Diphosphate + AMP (R05578, EC 6.1.1.17). Catalysed by glutamyl-tRNA synthetase: Spea_1456.
  L-Glutamyl-tRNA(Glu) <=> (S)-4-Amino-5-oxopentanoate. L-Glutamyl-tRNA(Glu) + NADPH + H+ <=> (S)-4-Amino-5-oxopentanoate + tRNA(Glu) + NADP+ (R04109, EC 1.2.1.70). Catalysed by glutamyl-tRNA reductase: Spea_3127.
  (S)-4-Amino-5-oxopentanoate <=> 5-Aminolevulinate. 5-Aminolevulinate <=> (S)-4-Amino-5-oxopentanoate (R02272, EC 5.4.3.8). Catalysed by glutamate-1-semialdehyde 2,1-aminomutase: Spea_0974.
  5-Aminolevulinate <=> Porphobilinogen. 2 5-Aminolevulinate <=> Porphobilinogen + 2 H2O (R00036, EC 4.2.1.24). Catalysed by porphobilinogen synthase: Spea_3801.
  Porphobilinogen <=> Hydroxymethylbilane. 4 Porphobilinogen + H2O <=> Hydroxymethylbilane + 4 Ammonia (R00084, EC 2.5.1.61). Catalysed by hydroxymethylbilane synthase: Spea_0373.
  Hydroxymethylbilane <=> Uroporphyrinogen III. Hydroxymethylbilane <=> Uroporphyrinogen III + H2O (R03165, EC 4.2.1.75). Catalysed by uroporphyrinogen-III synthase: Spea_0372.

This pathway is Microbial metabolism in diverse environments - Shewanella pealeana.
KEGG pathway spl01120
Class: Pathway map
